Nucleotide Salvage Pathway in Campylobacter gracilis ATCC 33236
Subsystem of EMBL GEMs Campylobacter gracilis ATCC 33236, a genome-scale metabolic model of Campylobacter gracilis ATCC 33236. It holds 46 reactions and 20 genes.
The model file names no subsystems; reactions are grouped by the subsystem or pathway that their identifiers have in BiGG, VMH, KEGG or MetaCyc, so a group may be only a fragment of its pathway.

1. Adenylate kinase, EC 2.7.4.3
   AMP + ATP <-> 2 ADP  (cytosol)
   Genes: WP_005871684.1

2. Adenine phosphoribosyltransferase, EC 2.4.2.8
   Adenine + 5-Phospho-alpha-D-ribose 1-diphosphate -> AMP + Diphosphate  (cytosol)
   Genes: WP_005870566.1

3. Ap4A synthetase, EC 2.7.7
   2 ATP + H+ -> P1,P4-Bis(5'-adenosyl) tetraphosphate + Diphosphate  (cytosol)
   Genes: WP_050346346.1

4. Ap4A hydrolase, EC 3.6.1.41
   P1,P4-Bis(5'-adenosyl) tetraphosphate + H2O -> 2 ADP + 2 H+  (cytosol)
   Genes: WP_005872418.1

5. ATP amine hydrolysis (spontaneous), EC 3.5.4.18
   ATP + H+ + H2O -> ITP + Ammonium  (cytosol)
   Genes: none (spontaneous)

6. Adentylate kinase (ITP)
   AMP + ITP <-> ADP + IDP  (cytosol)

7. Nucleoside triphosphate pyrophosphorylase (itp), EC 3.6.1.8
   H2O + ITP -> H+ + IMP + Diphosphate  (cytosol)
   Genes: WP_005870962.1

8. CMP nucleosidase, EC 3.2.2.10
   CMP + H2O -> Cytosine + Alpha-D-Ribose 5-phosphate  (cytosol)

9. Cytosine deaminase, EC 3.5.4.1
   Cytosine + H+ + H2O -> Ammonium + Uracil  (cytosol)

10. Dihydrouracil dehydrogenase (NAD), EC 1.3.1.1
   5,6-dihydrouracil + NAD+ <-> H+ + NADH + Uracil  (cytosol)

11. Uracil phosphoribosyltransferase, EC 2.4.2.9
   5-Phospho-alpha-D-ribose 1-diphosphate + Uracil -> Diphosphate + UMP  (cytosol)
   Genes: WP_040303768.1

12. UMP kinase, EC 2.7.4.4
   ATP + UMP <-> ADP + UDP  (cytosol)
   Genes: WP_005872284.1

13. Deoxyadenylate kinase, EC 2.7.4.3
   ATP + DAMP <-> ADP + DADP  (cytosol)
   Genes: WP_005871684.1

14. Nucleoside-diphosphate kinase (ATP:dADP), EC 2.7.4.6
   ATP + DADP <-> ADP + DATP  (cytosol)
   Genes: WP_005871247.1

15. Deoxyguanylate kinase (dGMP:ATP), EC 2.7.4.8
   ATP + DGMP <-> ADP + DGDP  (cytosol)
   Genes: WP_005872004.1

16. Nucleoside-diphosphate kinase (ATP:dGDP), EC 2.7.4.6
   ATP + DGDP <-> ADP + DGTP  (cytosol)
   Genes: WP_005871247.1

17. Diguanylate cyclase
   2 GTP -> 2 Diphosphate + Cyclic diguanosine monophosphate  (cytosol)
   Genes: WP_005869488.1 or WP_005869690.1 or WP_005870417.1 or WP_005872822.1

18. GTP amine hydrolysis (spontaneous)
   GTP + H+ + H2O -> Ammonium + XTP  (cytosol)
   Genes: none (spontaneous)

19. Nucleoside triphosphate pyrophosphorylase (xtp), EC 3.6.1.66
   H2O + XTP -> H+ + Diphosphate + Xanthosine 5'-phosphate  (cytosol)
   Genes: WP_005870962.1

20. Guanine phosphoribosyltransferase, EC 2.4.2.8
   Guanine + 5-Phospho-alpha-D-ribose 1-diphosphate -> GMP + Diphosphate  (cytosol)
   Genes: WP_005871628.1

21. Guanylate kinase (GMP:ATP), EC 2.7.4.8
   ATP + GMP <-> ADP + GDP  (cytosol)
   Genes: WP_005872004.1

22. Hypoxanthine phosphoribosyltransferase (Hypoxanthine), EC 2.4.2.8
   Hypoxanthine + 5-Phospho-alpha-D-ribose 1-diphosphate -> IMP + Diphosphate  (cytosol)
   Genes: WP_005871628.1

23. Linear diguanylate phosphodiesterase
   H2O + 5-Phosphoguanylyl(3->5)guanosine -> 2 GMP + H+  (cytosol)

24. Nucleoside-diphosphate kinase (ATP:GDP), EC 2.7.4.6
   ATP + GDP <-> ADP + GTP  (cytosol)
   Genes: WP_005871247.1

25. Nucleoside-diphosphate kinase (ATP:UDP), EC 2.7.4.6
   ATP + UDP <-> ADP + UTP  (cytosol)
   Genes: WP_005871247.1

26. Ribonucleoside triphosphate reductase  UTP, EC 1.17.4.2
   Reduced thioredoxin + UTP -> DUTP + H2O + Oxidized thioredoxin  (cytosol)
   Genes: WP_005869390.1

27. Nucleoside-diphosphate kinase (ATP:dUDP), EC 2.7.4.6
   ATP + DUDP <-> ADP + DUTP  (cytosol)
   Genes: WP_005871247.1

28. Nucleoside-diphosphate kinase (ATP:CDP), EC 2.7.4.6
   ATP + CDP <-> ADP + CTP  (cytosol)
   Genes: WP_005871247.1

29. Ribonucleoside triphosphate reductase  CTP, EC 1.17.4.2
   CTP + Reduced thioredoxin -> DCTP + H2O + Oxidized thioredoxin  (cytosol)
   Genes: WP_005869390.1

30. DCTP deaminase, EC 3.5.4.13
   DCTP + H+ + H2O -> DUTP + Ammonium  (cytosol)
   Genes: WP_005871523.1

31. Nucleoside-diphosphate kinase (ATP:dCDP), EC 2.7.4.6
   ATP + DCDP <-> ADP + DCTP  (cytosol)
   Genes: WP_005871247.1

32. Nicotinate-nucleotide adenylyltransferase, EC 2.7.7.18
   ATP + H+ + Nicotinate D-ribonucleotide <-> Deamino-NAD+ + Diphosphate  (cytosol)

33. Pyruvate kinase(2), EC 2.7.1.40
   H+ + Phosphoenolpyruvate + UDP -> Pyruvate + UTP  (cytosol)
   Genes: WP_040304054.1

34. Pyruvate kinase(3), EC 2.7.1.40
   GDP + H+ + Phosphoenolpyruvate -> GTP + Pyruvate  (cytosol)
   Genes: WP_040304054.1

35. Pyruvate kinase(4), EC 2.7.1.40
   CDP + H+ + Phosphoenolpyruvate -> CTP + Pyruvate  (cytosol)
   Genes: WP_040304054.1

36. Ribonucleoside-diphosphate reductase (ADP), EC 1.17.4.1
   ADP + Reduced thioredoxin -> DADP + H2O + Oxidized thioredoxin  (cytosol)
   Genes: WP_005869385.1 and WP_005872752.1

37. Ribonucleoside-diphosphate reductase (GDP), EC 1.17.4.1
   GDP + Reduced thioredoxin -> DGDP + H2O + Oxidized thioredoxin  (cytosol)
   Genes: WP_005869385.1 and WP_005872752.1

38. Ribonucleoside-diphosphate reductase (CDP), EC 1.17.4.1
   CDP + Reduced thioredoxin -> DCDP + H2O + Oxidized thioredoxin  (cytosol)
   Genes: WP_005869385.1 and WP_005872752.1

39. Ribonucleoside-diphosphate reductase (UDP), EC 1.17.4.1
   Reduced thioredoxin + UDP -> DUDP + H2O + Oxidized thioredoxin  (cytosol)
   Genes: WP_005869385.1 and WP_005872752.1

40. Uridylate kinase (dUMP), EC 2.7.4.9
   ATP + DUMP <-> ADP + DUDP  (cytosol)
   Genes: WP_005870549.1

41. Ribonucleoside triphosphate reductase  ATP, EC 1.17.4.2
   ATP + Reduced thioredoxin -> DATP + H2O + Oxidized thioredoxin  (cytosol)
   Genes: WP_005869390.1

42. Ribonucleoside triphosphate reductase  GTP, EC 1.17.4.2
   GTP + Reduced thioredoxin -> DGTP + H2O + Oxidized thioredoxin  (cytosol)
   Genes: WP_005869390.1

43. Thymidine kinase (ATP:thymidine), EC 2.7.1.21
   ATP + Thymidine -> ADP + DTMP + H+  (cytosol)
   Genes: WP_005870549.1

44. DTMP kinase, EC 2.7.4.9
   ATP + DTMP <-> ADP + DTDP  (cytosol)
   Genes: WP_005870549.1

45. Nucleoside-diphosphate kinase (ATP:dTDP), EC 2.7.4.6
   ATP + DTDP <-> ADP + DTTP  (cytosol)
   Genes: WP_005871247.1

46. Xanthine phosphoribosyltransferase, EC 2.4.2.8
   5-Phospho-alpha-D-ribose 1-diphosphate + Xanthine -> Diphosphate + Xanthosine 5'-phosphate  (cytosol)
   Genes: WP_005871628.1

Genes: WP_005871684.1, WP_005870566.1, WP_005872418.1, WP_050346346.1, WP_005871523.1, WP_005872004.1, WP_005869488.1, WP_005869690.1, WP_005870417.1, WP_005872822.1, WP_005870549.1, WP_005871628.1, WP_005871247.1, WP_005870962.1, WP_040304054.1, WP_005869385.1, WP_005872752.1, WP_005869390.1, WP_005872284.1, WP_040303768.1